One subsystem of Path2Models BMID000000141960, a genome-scale metabolic model of Xanthomonas campestris pv. campestris (strain ATCC 33913 / NCPPB 528 / LMG 568): 29 reactions and 26 genes.
The model assigns no subsystems; reactions are grouped by the KEGG pathway of their KEGG reaction, so a group may be only a fragment of its pathway. Arrows are two-way because the pipeline did not curate directions.

1. dihydrofolate:NAD+ oxidoreductase, EC 1.5.1.3
   H(+) + NADH(2-) + folate <=> dihydrofolate(2-) + NAD(+)  (intracellular)
   Genes: XCC0788

2. 5,6,7,8-tetrahydrofolate:NAD+ oxidoreductase, EC 1.5.1.3
   H(+) + NADH(2-) + dihydrofolate(2-) <=> (6S)-5,6,7,8-tetrahydrofolate + NAD(+)  (intracellular)
   Genes: XCC0788

3. 5,6,7,8-tetrahydrofolate:NAD+ oxidoreductase, EC 1.5.1.3
   2 H(+) + 2 NADH(2-) + folate <=> (6S)-5,6,7,8-tetrahydrofolate + 2 NAD(+)  (intracellular)
   Genes: XCC0788

4. 5,6,7,8-tetrahydrofolate:NADP+ oxidoreductase, EC 1.5.1.3
   H(+) + dihydrofolate(2-) + NADPH <=> NADP(+) + (6S)-5,6,7,8-tetrahydrofolate  (intracellular)
   Genes: XCC0788 or MetaCyc_GIXZ_787_MONOMER

5. dihydrofolate:NADP+ oxidoreductase, EC 1.5.1.3
   H(+) + NADPH + folate <=> dihydrofolate(2-) + NADP(+)  (intracellular)
   Genes: XCC0788

6. 7,8-dihydropteroate:L-glutamate ligase (ADP-forming), EC 6.3.2.12, 6.3.2.17
   H(+) + dihydrofolate(2-) + ADP + phosphate <=> ATP + L-glutamate + 7,8-dihydropteroate  (intracellular)
   Genes: XCC0950 or MetaCyc_GIXZ_949_MONOMER

7. 2-amino-4-hydroxy-6-hydroxymethyl-7,8-dihydropteridine-diphosphate:4-aminobenzoate 2-amino-4-hydroxydihydropteridine-6-methenyltransferase, EC 2.5.1.15
   2-Amino-4-hydroxy-6-hydroxymethyl-7,8-dihydropteridine diphosphate + 4-aminobenzoate <=> diphosphate(3-) + 7,8-dihydropteroate  (intracellular)
   Genes: XCC1714 or MetaCyc_GIXZ_1712_MONOMER

8. 2-amino-4-hydroxy-6-hydroxymethyl-7,8-dihydropteridine:4-aminobenzoate 2-amino-4-hydroxydihydropteridine-6-methenyltransferase, EC 2.5.1.15
   H2O + 7,8-dihydropteroate <=> 4-aminobenzoate + 2-amino-6-(hydroxymethyl)-7,8-dihydropteridin-4-ol  (intracellular)
   Genes: XCC1714

9. ATP:2-amino-4-hydroxy-6-hydroxymethyl-7,8-dihydropteridine 6'-pyrophosphotransferase, EC 2.7.6.3
   H(+) + 2-Amino-4-hydroxy-6-hydroxymethyl-7,8-dihydropteridine diphosphate + AMP <=> ATP + 2-amino-6-(hydroxymethyl)-7,8-dihydropteridin-4-ol  (intracellular)
   Genes: XCC1767 or XCC3433 or MetaCyc_GIXZ_1765_MONOMER or MetaCyc_GIXZ_3431_MONOMER

10. 2-amino-4-hydroxy-6-(D-erythro-1,2,3-trihydroxypropyl)-7,8-dihydropteridine glycolaldehyde-lyase, EC 4.1.2.25
   7,8-dihydroneopterin <=> glycolaldehyde + 2-amino-6-(hydroxymethyl)-7,8-dihydropteridin-4-ol  (intracellular)
   Genes: XCC3815 or MetaCyc_GIXZ_3813_MONOMER

11. 4-amino-4-deoxychorismate pyruvate-lyase, EC 4.1.3.38
   H(+) + pyruvate + 4-aminobenzoate <=> 4-amino-4-deoxychorismate(1-)  (intracellular)

12. chorismate:L-glutamine aminotransferase, EC 2.6.1.85
   chorismate(2-) + L-glutamine zwitterion <=> 4-amino-4-deoxychorismate(1-) + L-glutamate  (intracellular)
   Genes: MetaCyc_GIXZ_2345_MONOMER

13. Tetrahydrofolyl-[Glu](n):L-glutamate gamma-ligase (ADP-forming), EC 6.3.2.17
   Tetrahydrofolyl-[Glu](n) + ATP + L-glutamate <=> Tetrahydrofolyl-[Glu](n) + ADP + phosphate  (intracellular)
   Genes: XCC0950

14. Tetrahydrofolate:L-glutamate gamma-ligase (ADP-forming), EC 6.3.2.17
   ATP + (6S)-5,6,7,8-tetrahydrofolate + L-glutamate <=> a tetrahydrofolate-glutamate + ADP + phosphate  (intracellular)
   Genes: XCC0950

15. GTP 8,9-lyase (cyclic pyranopterin monophosphate-forming), EC 4.1.99.18
   H2O + GTP <=> diphosphate(3-) + cyclic pyranopterin monophosphate hydrate  (intracellular)
   Genes: XCC0995 or XCC0997

16. R09395
   cyclic pyranopterin monophosphate hydrate + 2 a sulfur acceptor <=> Molybdopterin  (intracellular)
   Genes: XCC0998 or XCC0999

17. R04638, EC 3.6.1.-, 3.6.1.n4
   H2O + 7,8-dihydroneopterin 3'-triphosphate(4-) <=> H(+) + diphosphate(3-) + 7,8-dihydroneopterin 3'-phosphate(2-)  (intracellular)

18. R04621, EC 3.6.1.-
   phosphate + 7,8-dihydroneopterin <=> 7,8-dihydroneopterin 3'-phosphate(2-) + H2O  (intracellular)

19. 5,6,7,8-tetrahydrofolate:NADP+ oxidoreductase, EC 1.5.1.3
   2 H(+) + 2 NADPH + folate <=> 2 NADP(+) + (6S)-5,6,7,8-tetrahydrofolate  (intracellular)
   Genes: XCC0788

20. 7-aminomethyl-7-carbaguanine:NADP+ oxidoreductase, EC 1.7.1.13
   3 H(+) + 7-cyano-7-deazaguanine + 2 NADPH <=> 7-ammoniomethyl-7-deazaguanine + 2 NADP(+)  (intracellular)
   Genes: XCC3785 or MetaCyc_GIXZ_3783_MONOMER

21. GTP 8,9-hydrolase, EC 3.5.4.16
   H(+) + H2O + GTP <=> Formamidopyrimidine nucleoside triphosphate  (intracellular)
   Genes: XCC4166

22. formamidopyrimidine nucleoside triphosphate amidohydrolase, EC 3.5.4.16
   H2O + Formamidopyrimidine nucleoside triphosphate <=> 2 H(+) + formate + triaminopyrimidine triphosphate  (intracellular)
   Genes: XCC4166

23. 2,5-Diaminopyrimidine nucleoside triphosphate mutase, EC 3.5.4.16
   H(+) + triaminopyrimidine triphosphate <=> 2,5-Diamino-6-(5'-triphosphoryl-3',4'-trihydroxy-2'-oxopentyl)- amino-4-oxopyrimidine  (intracellular)
   Genes: XCC4166

24. 2-Amino-4-hydroxy-6-(erythro-1,2,3-trihydroxypropyl) dihydropteridine triphosphate hydrolase, EC 3.5.4.16
   H(+) + H2O + 7,8-dihydroneopterin 3'-triphosphate(4-) <=> 2,5-Diamino-6-(5'-triphosphoryl-3',4'-trihydroxy-2'-oxopentyl)- amino-4-oxopyrimidine  (intracellular)
   Genes: XCC4166

25. 7-carboxy-7-carbaguanine:ammonia ligase (ADP-forming), EC 6.3.4.20
   H(+) + H2O + 7-cyano-7-deazaguanine + ADP + phosphate <=> NH4(+) + ATP + 7-carboxy-7-deazaguanine  (intracellular)
   Genes: XCC3014

26. 6-carboxy-5,6,7,8-tetrahydropterin ammonia-lyase, EC 4.3.99.3
   H(+) + 6-carboxy-5,6,7,8-tetrahydropterin <=> NH4(+) + 7-carboxy-7-deazaguanine  (intracellular)
   Genes: XCC3015

27. 2-Amino-4-hydroxy-6-(erythro-1,2,3-trihydroxypropyl) dihydropteridine triphosphate phosphohydrolase (alkaline optimum), EC 3.1.3.1
   3 H2O + 7,8-dihydroneopterin 3'-triphosphate(4-) <=> 2 H(+) + 3 phosphate + 7,8-dihydroneopterin  (intracellular)
   Genes: XCC2597 or XCC4042

28. 2-amino-4-hydroxy-6-(erythro-1,2,3-trihydroxypropyl) dihydropteridine triphosphate lyase, EC 4.2.3.12
   H(+) + triphosphate(4-) + 6-pyruvoyl-5,6,7,8-tetrahydropterin <=> H(+) + 7,8-dihydroneopterin 3'-triphosphate(4-)  (intracellular)
   Genes: XCC0589 or MetaCyc_GIXZ_589_MONOMER

29. 7,8-dihydroneopterin 3'-triphosphate acetaldehyde-lyase (6-carboxy-5,6,7,8-tetrahydropterin and triphosphate-forming), EC 4.1.2.50
   H(+) + H2O + 7,8-dihydroneopterin 3'-triphosphate(4-) <=> 2 H(+) + 6-carboxy-5,6,7,8-tetrahydropterin + triphosphate(4-) + acetaldehyde  (intracellular)
   Genes: XCC0589

Genes: XCC0788, MetaCyc_GIXZ_787_MONOMER, XCC0950, MetaCyc_GIXZ_949_MONOMER, XCC1714, MetaCyc_GIXZ_1712_MONOMER, XCC1767, XCC3433, MetaCyc_GIXZ_1765_MONOMER, MetaCyc_GIXZ_3431_MONOMER, XCC3815, MetaCyc_GIXZ_3813_MONOMER, XCC4166, XCC2597, XCC4042, XCC0589, MetaCyc_GIXZ_589_MONOMER, XCC0995, XCC0997, XCC0998, XCC0999, XCC3015, XCC3014, XCC3785, MetaCyc_GIXZ_3783_MONOMER, MetaCyc_GIXZ_2345_MONOMER

Subsystem: Folate biosynthesis